Taurine and hypotaurine metabolism - Neisseria meningitidis M04-240196 (serogroup B)
KEGG pathway nmq00430
Organism: Neisseria meningitidis M04-240196 (serogroup B) (Prokaryotes > Bacteria > Betaproteobacteria > Neisseria)
Genes are placed on KEGG's reference pathway by orthology. The organism may not use every step.
Class: Metabolism > Metabolism of other amino acids

[Phosphate acetyltransferase-acetate kinase pathway, acetyl-CoA => acetate (module M00579, complete in this genome)]
(1) Acetyl-CoA <=> Acetyl phosphate. Acetyl-CoA + Orthophosphate <=> CoA + Acetyl phosphate (R00230, EC 2.3.1.8). Catalysed by phosphate acetyltransferase: pta (NMBM04240196_1535).
(2) Acetyl phosphate <=> Acetate. ATP + Acetate <=> ADP + Acetyl phosphate (R00315, EC 2.7.2.1). Catalysed by acetate kinase: NMBM04240196_0702, ackA (NMBM04240196_0442).

[Further reactions]
* L-Glutamate => 2-Oxoglutarate. L-Glutamate + NAD+ + H2O <=> 2-Oxoglutarate + Ammonia + NADH + H+ (R00243, EC 1.4.1.2). Catalysed by glutamate dehydrogenase: gluD (NMBM04240196_0733).
* Taurine => 5-L-Glutamyl-taurine. (5-L-Glutamyl)-peptide + Taurine <=> Peptide + 5-L-Glutamyl-taurine (R01687, EC 2.3.2.2). Catalysed by gamma-glutamyltranspeptidase / glutathione hydrolase: ggt (NMBM04240196_1105).

[Modules complete in this genome]
* Phosphate acetyltransferase-acetate kinase pathway, acetyl-CoA => acetate (M00579)
